Cardiolipin Biosynthesis CL(16:0/18:3(9Z,12Z,15Z)/20:1(11Z)/22:1(13Z)) (SMP0098612, PW099635)

Organism: Drosophila melanogaster
Category: Metabolic

Reactions and transport
1. NADH + Dihydroxyacetone phosphate + Hydrogen Ion => NAD + Glycerol 3-phosphate; catalyst: Glycerol-3-phosphate dehydrogenase [NAD(+)], cytoplasmic (Gpdh)
2. Palmityl-CoA + Glycerol 3-phosphate => Coenzyme A + LPA(16:0/0:0); catalyst: BcDNA.GH07066 (mino)
3. alpha-Linolenoyl-CoA + LPA(16:0/0:0) => Coenzyme A + PA(16:0/18:3(9Z,12Z,15Z)); catalyst: 1-acyl-sn-glycerol-3-phosphate acyltransferase (Agpat1)
4. Transport: PA(16:0/18:3(9Z,12Z,15Z)) [Mitochondrial Outer Membrane] => PA(16:0/18:3(9Z,12Z,15Z)) [Mitochondrial Inner Membrane]
5. PA(16:0/18:3(9Z,12Z,15Z)) + Cytidine triphosphate => CDP-DG(16:0/18:3(9Z,12Z,15Z)) + Pyrophosphate; catalyst: Phosphatidate cytidylyltransferase (CdsA-RA); EC 2.7.7.41
6. CDP-DG(16:0/18:3(9Z,12Z,15Z)) + Glycerol 3-phosphate => Cytidine monophosphate + PGP(16:0/18:3(9Z,12Z,15Z)); catalyst: CDP-diacylglycerol--glycerol-3-phosphate 3-phosphatidyltransferase (PL D); EC 2.7.8.5
7. Water + PGP(16:0/18:3(9Z,12Z,15Z)) => PG(16:0/18:3(9Z,12Z,15Z)) + Phosphate; catalyst: Phosphatidylglycerophosphatase and protein-tyrosine phosphatase 1 (PTPMT1)
8. PG(16:0/18:3(9Z,12Z,15Z)) + CDP-DG(20:1(11Z)/22:1(13Z)) => Cytidine monophosphate + CL(16:0/18:3(9Z,12Z,15Z)/20:1(11Z)/22:1(13Z)); catalyst: Probable cardiolipin synthase (CMP-forming) (CLS)

Linked pathways
Glycolysis via Dihydroxyacetone phosphate

Proteins
Phosphatidate cytidylyltransferase (CdsA-RA, B6IDT4); BcDNA.GH07066 (mino, Q9Y137); 1-acyl-sn-glycerol-3-phosphate acyltransferase (Agpat1, Q9VYJ4); Glycerol-3-phosphate dehydrogenase [NAD(+)], cytoplasmic (Gpdh, Q9VML0); CDP-diacylglycerol--glycerol-3-phosphate 3-phosphatidyltransferase (PL D, Q9VE36); Phosphatidylglycerophosphatase and protein-tyrosine phosphatase 1 (PTPMT1, Q9VCI6); Probable cardiolipin synthase (CMP-forming) (CLS, Q9VBN4)

Metabolites
CDP-DG(16:0/18:3(9Z,12Z,15Z)); CDP-DG(20:1(11Z)/22:1(13Z)); CL(16:0/18:3(9Z,12Z,15Z)/20:1(11Z)/22:1(13Z)); Coenzyme A; Cytidine monophosphate; Cytidine triphosphate; Dihydroxyacetone phosphate; Glycerol 3-phosphate; Hydrogen Ion; LPA(16:0/0:0); NAD; NADH; PA(16:0/18:3(9Z,12Z,15Z)); PG(16:0/18:3(9Z,12Z,15Z)); PGP(16:0/18:3(9Z,12Z,15Z)); Palmityl-CoA; Phosphate; Pyrophosphate; Water; alpha-Linolenoyl-CoA

Description
Cardiolipin (CL) is an important component of the inner mitochondrial membrane where it constitutes about 20% of the total lipid composition. It is essential for the optimal function of numerous enzymes that are involved in mitochondrial energy metabolism (Wikipedia). Cardiolipin biosynthesis occurs mainly in the mitochondria, but there also exists an alternative synthesis route for CDP-diacylglycerol that takes place in the endoplasmic reticulum. This second route may supplement this pathway. All membrane-localized enzymes are coloured dark green in the image. First, dihydroxyacetone phosphate (or glycerone phosphate) from glycolysis is used by the cytosolic enzyme glycerol-3-phosphate dehydrogenase [NAD(+)] to synthesize sn-glycerol 3-phosphate. Second, the mitochondrial outer membrane enzyme glycerol-3-phosphate acyltransferase esterifies an acyl-group to the sn-1 position of sn-glycerol 3-phosphate to form 1-acyl-sn-glycerol 3-phosphate (lysophosphatidic acid or LPA). Third, the enzyme 1-acyl-sn-glycerol-3-phosphate acyltransferase converts LPA into phosphatidic acid (PA or 1,2-diacyl-sn-glycerol 3-phosphate) by esterifying an acyl-group to the sn-2 position of the glycerol backbone. PA is then transferred to the inner mitochondrial membrane to continue cardiolipin synthesis. Fourth, magnesium-dependent phosphatidate cytidylyltransferase catalyzes the conversion of PA into CDP-diacylglycerol. Fifth, CDP-diacylglycerol--glycerol-3-phosphate 3-phosphatidyltransferase synthesizes phosphatidylglycerophosphate (PGP). Sixth, phosphatidylglycerophosphatase and protein-tyrosine phosphatase dephosphorylates PGP to form phosphatidylglycerol (PG). Last, cardiolipin synthase catalyzes the synthesis of cardiolipin by transferring a phosphatidyl group from a second CDP-diacylglycerol to PG. It requires a divalent metal cation cofactor.